One subsystem of MegaModel for ASV00008 from 14 GCFs (ModelSEED/ProjectNotebooks), a genome-scale metabolic model of an organism or community that the file does not name: 47 reactions and 1 gene.
The model file names no subsystems; reactions are grouped by the subsystem or pathway that their identifiers have in BiGG, VMH, KEGG or MetaCyc, so a group may be only a fragment of its pathway.

1. 10-methyl-3-oxo-undecanoyl-ACPNADP+ oxidoreductase, EC 1.1.1.100
   10-methyl-3-oxo-undecanoyl-ACP + H+ + NADPH ⇌ 10-methyl-3-hydroxy-undecanoyl-ACP + NADP+  (cytosol)
   Genes: HMPREF5175_RS04190
   MetaNetX MNXR27696

2. 12-methyl-3-oxo-tridecanoyl-ACPNADP+ oxidoreductase, EC 1.1.1.100
   12-methyl-3-oxo-tridecanoyl-ACP + H+ + NADPH ⇌ 12-methyl-3-hydroxy-tridecanoyl-ACP + NADP+  (cytosol)
   Genes: HMPREF5175_RS04190
   MetaNetX MNXR27700

3. 14-methyl-3-oxo-pentadecanoyl-ACPNADP+ oxidoreductase, EC 1.1.1.100
   14-methyl-3-oxo-pentadecanoyl-ACP + H+ + NADPH ⇌ 14-methyl-3-hydroxy-pentadecanoyl-ACP + NADP+  (cytosol)
   Genes: HMPREF5175_RS04190
   MetaNetX MNXR27704

4. 4-methyl-3-oxo-pentanoyl-ACPNADP+ oxidoreductase, EC 1.1.1.100
   4-methyl-3-oxo-pentanoyl-ACP + H+ + NADPH ⇌ 4-methyl-3-hydroxy-pentanoyl-ACP + NADP+  (cytosol)
   Genes: HMPREF5175_RS04190
   MetaNetX MNXR27684

5. 6-methyl-3-oxo-heptanoyl-ACPNADP+ oxidoreductase, EC 1.1.1.100
   6-methyl-3-oxo-heptanoyl-ACP + H+ + NADPH ⇌ 6-methyl-3-hydroxy-heptanoyl-ACP + NADP+  (cytosol)
   Genes: HMPREF5175_RS04190
   MetaNetX MNXR27688

6. 8-methyl-3-oxo-nonanoyl-ACPNADP+ oxidoreductase, EC 1.1.1.100
   8-methyl-3-oxo-nonanoyl-ACP + H+ + NADPH ⇌ 8-methyl-3-hydroxy-nonanoyl-ACP + NADP+  (cytosol)
   Genes: HMPREF5175_RS04190
   MetaNetX MNXR27692

7. 11-methyl-dodecanoyl-ACPmalonyl-[acyl-carrier-protein] C-acyltransferase (decarboxylating), EC 2.3.1.41
   11-methyl-dodecanoyl-ACP + H+ + Malonyl-[acyl-carrier protein] → 13-methyl-3-oxo-tetra-decanoyl-ACP + acyl carrier protein + CO2  (cytosol)
   MetaNetX MNXR47565

8. 13-methyl-3-oxo-tetra-decanoyl-ACPNADP+ oxidoreductase, EC 1.1.1.100
   13-methyl-3-oxo-tetra-decanoyl-ACP + H+ + NADPH ⇌ 13-methyl-3-hydroxy-tetra-decanoyl-ACP + NADP+  (cytosol)
   Genes: HMPREF5175_RS04190
   MetaNetX MNXR27675

9. 13-methyl-3-hydroxy-tetra-decanoyl-ACP hydro-lyase, EC 4.2.1.59
   13-methyl-3-hydroxy-tetra-decanoyl-ACP → 13-methyl-trans-tetra-dec-2-enoyl-ACP + H2O  (cytosol)
   MetaNetX MNXR27676

10. 12-methyl-tetra-decanoyl-ACPmalonyl-[acyl-carrier-protein] C-acyltransferase (decarboxylating), EC 2.3.1.41
   12-methyl-tetra-decanoyl-ACP + H+ + Malonyl-[acyl-carrier protein] → 14-methyl-3-oxo-hexa-decanoyl-ACP + acyl carrier protein + CO2  (cytosol)
   MetaNetX MNXR47559

11. 14-methyl-3-oxo-hexa-decanoyl-ACPNADP+ oxidoreductase, EC 1.1.1.100
   14-methyl-3-oxo-hexa-decanoyl-ACP + H+ + NADPH ⇌ 14-methyl-3-hydroxy-hexa-decanoyl-ACP + NADP+  (cytosol)
   Genes: HMPREF5175_RS04190
   MetaNetX MNXR27654

12. 14-methyl-3-hydroxy-hexa-decanoyl-ACP hydro-lyase, EC 4.2.1.59
   14-methyl-3-hydroxy-hexa-decanoyl-ACP → 14-methyl-trans-hexa-dec-2-enoyl-ACP + H2O  (cytosol)
   MetaNetX MNXR27655

13. 14mtpalm2eACP[c][e]:nad[c]P+ oxidoreductase (A-specific), EC 1.3.1.10
   14-methyl-trans-hexa-dec-2-enoyl-ACP + H+ + NADPH → 14-methyl-hexa-decanoyl-ACP + NADP+  (cytosol)
   MetaNetX MNXR27656

14. 13-methyl-tetra-decanoyl-ACPmalonyl-[acyl-carrier-protein] C-acyltransferase (decarboxylating), EC 2.3.1.41
   13-methyl-tetra-decanoyl-ACP + H+ + Malonyl-[acyl-carrier protein] → 15-methyl-3-oxo-hexa-decanoyl-ACP + acyl carrier protein + CO2  (cytosol)
   MetaNetX MNXR47566

15. 15-methyl-3-oxo-hexa-decanoyl-ACPNADP+ oxidoreductase, EC 1.1.1.100
   15-methyl-3-oxo-hexa-decanoyl-ACP + H+ + NADPH ⇌ 15-methyl-3-hydroxy-hexa-decanoyl-ACP + NADP+  (cytosol)
   Genes: HMPREF5175_RS04190
   MetaNetX MNXR27679

16. 15-methyl-3-hydroxy-hexa-decanoyl-ACP hydro-lyase, EC 4.2.1.59
   15-methyl-3-hydroxy-hexa-decanoyl-ACP → 15-methyl-trans-hexa-dec-2-enoyl-ACP + H2O  (cytosol)
   MetaNetX MNXR27680

17. 3-methylbutanoyl-ACPmalonyl-[acyl-carrier-protein] C-acyltransferase (decarboxylating), EC 2.3.1.41
   3-methylbutanoyl-ACP,isovaleryl-ACP + H+ + Malonyl-[acyl-carrier protein] → 5-methyl-3-oxo-hexanoyl-ACP + acyl carrier protein + CO2  (cytosol)
   MetaNetX MNXR47561

18. 5-methyl-3-oxo-hexanoyl-ACPNADP+ oxidoreductase, EC 1.1.1.100
   5-methyl-3-oxo-hexanoyl-ACP + H+ + NADPH ⇌ 5-methyl-3-hydroxy-hexanoyl-ACP + NADP+  (cytosol)
   Genes: HMPREF5175_RS04190
   MetaNetX MNXR27659

19. 5-methyl-3-hydroxy-hexanoyl-ACP hydro-lyase, EC 4.2.1.59
   5-methyl-3-hydroxy-hexanoyl-ACP → 5-methyl-trans-hex-2-enoyl-ACP + H2O  (cytosol)
   MetaNetX MNXR27660

20. 5mthex2eACP[c][e]:nad[c]P+ oxidoreductase (A-specific), EC 1.3.1.10
   5-methyl-trans-hex-2-enoyl-ACP + H+ + NADPH → 5-methyl-hexanoyl-ACP + NADP+  (cytosol)
   MetaNetX MNXR27661

21. 5-methyl-hexanoyl-ACPmalonyl-[acyl-carrier-protein] C-acyltransferase (decarboxylating), EC 2.3.1.41
   5-methyl-hexanoyl-ACP + H+ + Malonyl-[acyl-carrier protein] → 7-methyl-3-oxo-octanoyl-ACP + acyl carrier protein + CO2  (cytosol)
   MetaNetX MNXR47562

22. 7-methyl-3-oxo-octanoyl-ACPNADP+ oxidoreductase, EC 1.1.1.100
   7-methyl-3-oxo-octanoyl-ACP + H+ + NADPH ⇌ 7-methyl-3-hydroxy-octanoyl-ACP + NADP+  (cytosol)
   Genes: HMPREF5175_RS04190
   MetaNetX MNXR27663

23. 7-methyl-3-hydroxy-octanoyl-ACP hydro-lyase, EC 4.2.1.59
   7-methyl-3-hydroxy-octanoyl-ACP → 7-methyl-trans-oct-2-enoyl-ACP + H2O  (cytosol)
   MetaNetX MNXR27664

24. 7mtoct2eACP[c][e]:nad[c]P+ oxidoreductase (A-specific), EC 1.3.1.10
   7-methyl-trans-oct-2-enoyl-ACP + H+ + NADPH → 7-methyl-octanoyl-ACP + NADP+  (cytosol)
   MetaNetX MNXR27665

25. 7-methyl-octanoyl-ACPmalonyl-[acyl-carrier-protein] C-acyltransferase (decarboxylating), EC 2.3.1.41
   7-methyl-octanoyl-ACP + H+ + Malonyl-[acyl-carrier protein] → 9-methyl-3-oxo-decanoyl-ACP + acyl carrier protein + CO2  (cytosol)
   MetaNetX MNXR47563

26. 9-methyl-3-oxo-decanoyl-ACPNADP+ oxidoreductase, EC 1.1.1.100
   9-methyl-3-oxo-decanoyl-ACP + H+ + NADPH ⇌ 9-methyl-3-hydroxy-decanoyl-ACP + NADP+  (cytosol)
   Genes: HMPREF5175_RS04190
   MetaNetX MNXR27667

27. 9-methyl-3-hydroxy-decanoyl-ACP hydro-lyase, EC 4.2.1.59
   9-methyl-3-hydroxy-decanoyl-ACP → 9-methyl-trans-dec-2-enoyl-ACP + H2O  (cytosol)
   MetaNetX MNXR27668

28. 4-methyl-3-oxo-hexanoyl-ACPmalonyl-[acyl-carrier-protein] C-acyltransferase (decarboxylating), EC 2.3.1.41
   2-methylbutanoyl-ACP,2-methylbutyryl-ACP + H+ + Malonyl-[acyl-carrier protein] → 4-methyl-3-oxo-hexanoyl-ACP + acyl carrier protein + CO2  (cytosol)
   MetaNetX MNXR47554

29. 4-methyl-3-oxo-hexanoyl-ACPNADP+ oxidoreductase, EC 1.1.1.100
   4-methyl-3-oxo-hexanoyl-ACP + H+ + NADPH ⇌ 4-methyl-3-hydroxy-hexanoyl-ACP + NADP+  (cytosol)
   Genes: HMPREF5175_RS04190
   MetaNetX MNXR27634

30. 4-methyl-3-hydroxy-hexanoyl-ACP hydro-lyase, EC 4.2.1.59
   4-methyl-3-hydroxy-hexanoyl-ACP → 4-methyl-trans-hex-2-enoyl-ACP + H2O  (cytosol)
   MetaNetX MNXR27635

31. 4mthex2eACP[c][e]:nad[c]P+ oxidoreductase (A-specific), EC 1.3.1.10
   4-methyl-trans-hex-2-enoyl-ACP + H+ + NADPH → 4-methyl-hexanoyl-ACP + NADP+  (cytosol)
   MetaNetX MNXR27636

32. 4-methyl-hexanoyl-ACPmalonyl-[acyl-carrier-protein] C-acyltransferase (decarboxylating), EC 2.3.1.41
   4-methyl-hexanoyl-ACP + H+ + Malonyl-[acyl-carrier protein] → 6-methyl-3-oxo-octanoyl-ACP + acyl carrier protein + CO2  (cytosol)
   MetaNetX MNXR47555

33. 6-methyl-3-oxo-octanoyl-ACPNADP+ oxidoreductase, EC 1.1.1.100
   6-methyl-3-oxo-octanoyl-ACP + H+ + NADPH ⇌ 6-methyl-3-hydroxy-octanoyl-ACP + NADP+  (cytosol)
   Genes: HMPREF5175_RS04190
   MetaNetX MNXR27638

34. 6-methyl-3-hydroxy-octanoyl-ACP hydro-lyase, EC 4.2.1.59
   6-methyl-3-hydroxy-octanoyl-ACP → 6-methyl-trans-oct-2-enoyl-ACP + H2O  (cytosol)
   MetaNetX MNXR27639

35. 6-methyl-octanoyl-ACPmalonyl-[acyl-carrier-protein] C-acyltransferase (decarboxylating), EC 2.3.1.41
   6-methyl-octanoyl-ACP + H+ + Malonyl-[acyl-carrier protein] → 8-methyl-3-oxo-decanoyl-ACP + acyl carrier protein + CO2  (cytosol)
   MetaNetX MNXR47556

36. 8-methyl-3-oxo-decanoyl-ACPNADP+ oxidoreductase, EC 1.1.1.100
   8-methyl-3-oxo-decanoyl-ACP + H+ + NADPH ⇌ 8-methyl-3-hydroxy-decanoyl-ACP + NADP+  (cytosol)
   Genes: HMPREF5175_RS04190
   MetaNetX MNXR27642

37. 8-methyl-3-hydroxy-decanoyl-ACP hydro-lyase, EC 4.2.1.59
   8-methyl-3-hydroxy-decanoyl-ACP → 8-methyl-trans-dec-2-enoyl-ACP + H2O  (cytosol)
   MetaNetX MNXR27643

38. 8-methyl-decanoyl-ACPmalonyl-[acyl-carrier-protein] C-acyltransferase (decarboxylating), EC 2.3.1.41
   8-methyl-decanoyl-ACP + H+ + Malonyl-[acyl-carrier protein] → 10-methyl-3-oxo-dodecanoyl-ACP + acyl carrier protein + CO2  (cytosol)
   MetaNetX MNXR47557

39. 10-methyl-3-oxo-dodecanoyl-ACPNADP+ oxidoreductase, EC 1.1.1.100
   10-methyl-3-oxo-dodecanoyl-ACP + H+ + NADPH ⇌ 10-methyl-3-hydroxy-dodecanoyl-ACP + NADP+  (cytosol)
   Genes: HMPREF5175_RS04190
   MetaNetX MNXR27646

40. 10-methyl-3-hydroxy-dodecanoyl-ACP hydro-lyase, EC 4.2.1.59
   10-methyl-3-hydroxy-dodecanoyl-ACP → 10-methyl-trans-dodec-2-enoyl-ACP + H2O  (cytosol)
   MetaNetX MNXR27647

41. 10mtddec2eACP[c][e]:nad[c]P+ oxidoreductase (A-specific), EC 1.3.1.10
   10-methyl-trans-dodec-2-enoyl-ACP + H+ + NADPH → 10-methyl-dodecanoyl-ACP + NADP+  (cytosol)
   MetaNetX MNXR27648

42. 10-methyl-dodecanoyl-ACPmalonyl-[acyl-carrier-protein] C-acyltransferase (decarboxylating), EC 2.3.1.41
   10-methyl-dodecanoyl-ACP + H+ + Malonyl-[acyl-carrier protein] → 12-methyl-3-oxo-tetra-decanoyl-ACP + acyl carrier protein + CO2  (cytosol)
   MetaNetX MNXR47558

43. 12-methyl-3-oxo-tetra-decanoyl-ACPNADP+ oxidoreductase, EC 1.1.1.100
   12-methyl-3-oxo-tetra-decanoyl-ACP + H+ + NADPH ⇌ 12-methyl-3-hydroxy-tetra-decanoyl-ACP + NADP+  (cytosol)
   Genes: HMPREF5175_RS04190
   MetaNetX MNXR27650

44. 12-methyl-3-hydroxy-tetra-decanoyl-ACP hydro-lyase, EC 4.2.1.59
   12-methyl-3-hydroxy-tetra-decanoyl-ACP → 12-methyl-trans-tetra-dec-2-enoyl-ACP + H2O  (cytosol)
   MetaNetX MNXR27651

45. 9-methyl-decanoyl-ACPmalonyl-[acyl-carrier-protein] C-acyltransferase (decarboxylating), EC 2.3.1.41
   9-methyl-decanoyl-ACP + H+ + Malonyl-[acyl-carrier protein] → 11-methyl-3-oxo-dodecanoyl-ACP + acyl carrier protein + CO2  (cytosol)
   MetaNetX MNXR47564

46. 11-methyl-3-oxo-dodecanoyl-ACPNADP+ oxidoreductase, EC 1.1.1.100
   11-methyl-3-oxo-dodecanoyl-ACP + H+ + NADPH ⇌ 11-methyl-3-hydroxy-dodecanoyl-ACP + NADP+  (cytosol)
   Genes: HMPREF5175_RS04190
   MetaNetX MNXR27671

47. 11-methyl-3-hydroxy-dodecanoyl-ACP hydro-lyase, EC 4.2.1.59
   11-methyl-3-hydroxy-dodecanoyl-ACP → 11-methyl-trans-dodec-2-enoyl-ACP + H2O  (cytosol)
   MetaNetX MNXR27672

Subsystem: Fatty acid synthesis